Transport [c, gm] in Saccharomyces cerevisiae S288C
Subsystem of Model Exported from COBRA Toolbox (hongzhonglu/yeast_GEM_multi_omics_analysis), a genome-scale metabolic model of Saccharomyces cerevisiae S288C. It holds 6 reactions.

1. H2O transport, cytoplasm-Golgi membrane (r_3662)
   H2O (s_0803) <=> H2O (s_2994)  (cytoplasm)

2. phosphate transport, cytoplasm-Golgi membrane (r_3663)
   phosphate (s_1322) <=> phosphate (s_2995)  (cytoplasm)

3. H+ transport, cytoplasm-Golgi membrane (r_3664)
   H+ (s_0794) <=> H+ (s_3146)  (cytoplasm)

4. carbon dioxide transport, cytoplasm-Golgi membrane (r_3665)
   CO2 (s_0456) <=> CO2 (s_3147)  (cytoplasm)

5. ATP transport, cytoplasm-Golgi membrane (r_3666)
   ATP (s_0434) <=> ATP (s_3359)  (cytoplasm)

6. ADP transport, cytoplasm-Golgi membrane (r_3667)
   ADP (s_0394) <=> ADP (s_3360)  (cytoplasm)